Pyrimidine metabolism in an organism or community that the file does not name
Subsystem of hypothetical_demethylation_iNovo (GLBRC/iNovo), a genome-scale metabolic model of an organism or community that the file does not name. It holds 32 reactions and 24 genes.
The model file names no subsystems; reactions are grouped by the subsystem or pathway that their identifiers have in BiGG, VMH, KEGG or MetaCyc, so a group may be only a fragment of its pathway.

1. ATP:UDP phosphotransferase
   ATP + UDP <=> ADP + UTP  (cytosol)
   Genes: Saro_0894

2. UTP:ammonia ligase (ADP-forming)
   ATP + UTP + Ammonia <=> ADP + Orthophosphate + CTP  (cytosol)
   Genes: Saro_2017 or Saro_0146

3. ATP:CDP phosphotransferase
   ATP + CDP <=> ADP + CTP  (cytosol)
   Genes: Saro_0894

4. UDP-glucose glucophosphohydrolase
   UDP-glucose + H2O => UMP + alpha-D-Glucose 1-phosphate  (cytosol)
   Genes: Saro_1933

5. ATP:UMP phosphotransferase
   ATP + UMP <=> ADP + UDP  (cytosol)
   Genes: Saro_1371 or Saro_1324

6. uridine 5'-monophosphate phosphohydrolase
   UMP + H2O <=> Uridine + Orthophosphate  (cytosol)
   Genes: Saro_0559

7. cytidine-5'-monophosphate phosphohydrolase
   CMP + H2O <=> Cytidine + Orthophosphate  (cytosol)
   Genes: Saro_0559

8. Cytidine aminohydrolase
   Cytidine + H2O => Uridine + Ammonia  (cytosol)
   Genes: Saro_0145

9. ATP:CMP phosphotransferase
   ATP + CMP <=> ADP + CDP  (cytosol)
   Genes: Saro_1324

10. 2'-Deoxycytidine diphosphate:oxidized-thioredoxin 2'-oxidoreductase
   Thioredoxin + CDP => dCDP + Thioredoxin disulfide + H2O  (cytosol)
   Genes: Saro_0271 or Saro_0274

11. NADPH:oxidized-thioredoxin oxidoreductase
   Thioredoxin disulfide + NADPH + H+ => Thioredoxin + NADP+  (cytosol)
   Genes: Saro_1613 or Saro_2343

12. 2'-Deoxyuridine 5'-diphosphate:oxidized-thioredoxin 2'-oxidoreductase
   dUDP + Thioredoxin disulfide + H2O => Thioredoxin + UDP  (cytosol)
   Genes: Saro_0271 or Saro_0274

13. ATP:dCMP phosphotransferase
   ATP + dCMP <=> ADP + dCDP  (cytosol)
   Genes: Saro_1324

14. ATP:dCDP phosphotransferase
   ATP + dCDP <=> ADP + dCTP  (cytosol)
   Genes: Saro_0894

15. dCTP aminohydrolase
   dCTP + H2O => dUTP + Ammonia  (cytosol)
   Genes: Saro_0146

16. ATP:dUDP phosphotransferase
   ATP + dUDP <=> ADP + dUTP  (cytosol)
   Genes: Saro_0894

17. L-glutamine amido-ligase
   2 ATP + L-glutamine + Bicarbonate + H2O + H+ => 2 ADP + Orthophosphate + L-glutamate + Carbamoyl phosphate  (cytosol)
   Genes: Saro_2230 or Saro_2231

18. carbamoyl-phosphate:L-aspartate carbamoyltransferase
   Carbamoyl phosphate + L-Aspartate => Orthophosphate + N-Carbamoyl-L-aspartate  (cytosol)
   Genes: Saro_3061

19. (S)-dihydroorotate amidohydrolase
   (S)-Dihydroorotate + H2O <=> N-Carbamoyl-L-aspartate  (cytosol)
   Genes: Saro_0935 or Saro_3062

20. orotidine-5'-phosphate carboxy-lyase
   Orotidine 5'-phosphate => UMP + CO2  (cytosol)
   Genes: Saro_1307

21. 2'-deoxycytidine 5'-monophosphate phosphohydrolase
   dCMP + H2O => Deoxycytidine + Orthophosphate  (cytosol)
   Genes: Saro_0559

22. deoxycytidine aminohydrolase
   Deoxycytidine + H2O <=> Deoxyuridine + Ammonia  (cytosol)
   Genes: Saro_0145

23. ATP:deoxyuridine 5'-phosphotransferase
   ATP + Deoxyuridine <=> ADP + dUMP  (cytosol)
   Genes: Saro_2487

24. ATP:dUMP phosphotransferase
   ATP + dUMP <=> ADP + dUDP  (cytosol)
   Genes: Saro_1941

25. 5,10-Methylenetetrahydrofolate:dUMP C-methyltransferase
   dUMP + 5,10-Methylenetetrahydrofolate => Dihydrofolate + dTMP  (cytosol)
   Genes: Saro_1977

26. thymidylate 5'-phosphohydrolase
   dTMP + H2O <=> Thymidine + Orthophosphate  (cytosol)
   Genes: Saro_2487 or Saro_0559

27. thymidine:phosphate deoxy-alpha-D-ribosyltransferase
   Thymidine + Orthophosphate => Thymine + 2-deoxy-d-ribose 1-phosphate  (cytosol)
   Genes: Saro_3581

28. ATP:dTMP phosphotransferase
   ATP + dTMP <=> ADP + dTDP  (cytosol)
   Genes: Saro_1941

29. ATP:dTDP phosphotransferase
   ATP + dTDP <=> ADP + dTTP  (cytosol)
   Genes: Saro_0894

30. deoxyuridine:orthophosphate 2-deoxy-D-ribosyltransferase
   Deoxyuridine + Orthophosphate => Uracil + 2-deoxy-d-ribose 1-phosphate  (cytosol)
   Genes: Saro_3581

31. (S)-dihydroorotate:quinone oxidoreductase
   (S)-Dihydroorotate + Ubiquinone-10 <=> Orotate + Ubiquinone-10, reduced  (cytosol)
   Genes: Saro_0193

32. diphosphate phospho-alpha-D-ribosyl-transferase
   Orotidine 5'-phosphate + Diphosphate <=> Orotate + -Phospho-alpha-D-ribose 1-diphosphate  (cytosol)
   Genes: Saro_0912

Genes: Saro_0894, Saro_1371, Saro_1324, Saro_1933, Saro_0559, Saro_2017, Saro_0146, Saro_2230, Saro_2231, Saro_1307, Saro_3061, Saro_2487, Saro_3581, Saro_0193, Saro_0912, Saro_0145, Saro_0935, Saro_3062, Saro_1613, Saro_2343, Saro_0271, Saro_0274, Saro_1941, Saro_1977